Arginine and proline metabolism - Salmonella enterica subsp. enterica serovar Enteritidis EC20090531
KEGG pathway senq00330
Organism: Salmonella enterica subsp. enterica serovar Enteritidis EC20090531 (Prokaryotes > Bacteria > Enterobacteria > Salmonella)
The steps and any description are KEGG's general ones. This genome's genes are matched to them by orthology.
Class: Metabolism > Amino acid metabolism

Arginine succinyltransferase pathway, arginine => glutamate (module M00879, complete in this genome):
Step 1: L-Arginine => N2-Succinyl-L-arginine. Succinyl-CoA + L-Arginine <=> CoA + N2-Succinyl-L-arginine (R00832, EC 2.3.1.109). Catalysed by arginine N-succinyltransferase: AU40_10055.
Step 2: N2-Succinyl-L-arginine => N2-Succinyl-L-ornithine. N2-Succinyl-L-arginine + 2 H2O <=> N2-Succinyl-L-ornithine + CO2 + 2 Ammonia (R04189, EC 3.5.3.23). Catalysed by succinylarginine dihydrolase: AU40_10045.
Step 3: N2-Succinyl-L-ornithine => N-Succinyl-L-glutamate 5-semialdehyde. N2-Succinyl-L-ornithine + 2-Oxoglutarate <=> N-Succinyl-L-glutamate 5-semialdehyde + L-Glutamate (R04217, EC 2.6.1.81). Catalysed by succinylornithine aminotransferase: AU40_10060.
Step 4: N-Succinyl-L-glutamate 5-semialdehyde => N-Succinyl-L-glutamate. N-Succinyl-L-glutamate 5-semialdehyde + NAD+ + H2O <=> N-Succinyl-L-glutamate + NADH + H+ (R05049, EC 1.2.1.71). Catalysed by succinylglutamic semialdehyde dehydrogenase: astD (AU40_10050).
Step 5: N-Succinyl-L-glutamate => L-Glutamate. N-Succinyl-L-glutamate + H2O <=> L-Glutamate + Succinate (R00411, EC 3.5.1.96). Catalysed by succinylglutamate desuccinylase: AU40_10040.

Polyamine biosynthesis, arginine => agmatine => putrescine => spermidine (module M00133, complete in this genome):
Step 1: L-Arginine => Agmatine. L-Arginine <=> Agmatine + CO2 (R00566, EC 4.1.1.19). Catalysed by arginine decarboxylase: AU40_23510; arginine decarboxylase: AU40_16795.
Step 2: Agmatine => Putrescine. Agmatine + H2O <=> Putrescine + Urea (R01157, EC 3.5.3.11). Catalysed by agmatinase: AU40_16750.
Step 3: New starting compound: S-Adenosyl-L-methionine => S-Adenosylmethioninamine. S-Adenosyl-L-methionine + H+ <=> S-Adenosylmethioninamine + CO2 (R00178, EC 4.1.1.50). Catalysed by S-adenosylmethionine decarboxylase: AU40_00990.
Step 4: S-Adenosylmethioninamine + Putrescine => Spermidine. S-Adenosylmethioninamine + Putrescine <=> 5'-Methylthioadenosine + Spermidine (R01920, EC 2.5.1.16). Catalysed by spermidine synthase: AU40_00995.

Proline biosynthesis, glutamate => proline (module M00015, complete in this genome):
Step 1: L-Glutamate => L-Glutamyl 5-phosphate. ATP + L-Glutamate <=> ADP + L-Glutamyl 5-phosphate (R00239, EC 2.7.2.11). Catalysed by glutamate 5-kinase: AU40_01745.
Step 2: L-Glutamyl 5-phosphate => L-Glutamate 5-semialdehyde. L-Glutamate 5-semialdehyde + Orthophosphate + NADP+ <=> L-Glutamyl 5-phosphate + NADPH + H+ (R03313, EC 1.2.1.41). Catalysed by glutamate-5-semialdehyde dehydrogenase: AU40_01750.
Step 3: L-Glutamate 5-semialdehyde <=> (S)-1-Pyrroline-5-carboxylate. L-Glutamate 5-semialdehyde <=> (S)-1-Pyrroline-5-carboxylate + H2O (R03314). Non-enzymatic.
Step 4: (S)-1-Pyrroline-5-carboxylate <=> L-Proline. L-Proline + NADP+ <=> (S)-1-Pyrroline-5-carboxylate + NADPH + H+ (R01251, EC 1.5.1.2). Catalysed by pyrroline-5-carboxylate reductase: AU40_02090.

Proline degradation, proline => glutamate (module M00970, complete in this genome):
Step 1: L-Proline => (S)-1-Pyrroline-5-carboxylate. L-Proline + Quinone <=> (S)-1-Pyrroline-5-carboxylate + Hydroquinone (R01253, EC 1.5.5.2). Catalysed by RHH-type transcriptional regulator, proline utilization regulon repressor / proline dehydrogenase / delta 1-pyrroline-5-carboxylate dehydrogenase: putA (AU40_05705).
Step 2: (S)-1-Pyrroline-5-carboxylate <=> L-Glutamate 5-semialdehyde. L-Glutamate 5-semialdehyde <=> (S)-1-Pyrroline-5-carboxylate + H2O (R03314). Non-enzymatic.
Step 3: L-Glutamate 5-semialdehyde => L-Glutamate. L-Glutamate 5-semialdehyde + NADP+ + H2O <=> L-Glutamate + NADPH + H+ (R13148, EC 1.2.1.88). Catalysed by RHH-type transcriptional regulator, proline utilization regulon repressor / proline dehydrogenase / delta 1-pyrroline-5-carboxylate dehydrogenase: putA.

Further reactions:
gamma-L-Glutamylputrescine => gamma-Glutamyl-gamma-aminobutyraldehyde. gamma-L-Glutamylputrescine + H2O + Oxygen <=> gamma-Glutamyl-gamma-aminobutyraldehyde + Ammonia + Hydrogen peroxide (R07415, EC 1.4.3.-). Catalysed by gamma-glutamylputrescine oxidase: AU40_17025.
(S)-1-Pyrroline-5-carboxylate <=> L-Proline. L-Proline + NAD+ <=> (S)-1-Pyrroline-5-carboxylate + NADH + H+ (R01248, EC 1.5.1.2). Catalysed by pyrroline-5-carboxylate reductase: AU40_02090.
L-Ornithine => Putrescine. L-Ornithine <=> Putrescine + CO2 (R00670, EC 4.1.1.17). Catalysed by ornithine decarboxylase: AU40_03805, AU40_16940.
4-Aminobutyraldehyde => 4-Aminobutanoate. 4-Aminobutyraldehyde + NAD+ + H2O <=> 4-Aminobutanoate + NADH + H+ (R02549, EC 1.2.1.19). Catalysed by aminobutyraldehyde dehydrogenase: AU40_08455.
Putrescine => N-Acetylputrescine. Acetyl-CoA + Putrescine <=> CoA + N-Acetylputrescine (R01154, EC 2.3.1.57). Catalysed by diamine N-acetyltransferase: AU40_08960.
Putrescine => 4-Aminobutyraldehyde. Putrescine + 2-Oxoglutarate <=> 4-Aminobutyraldehyde + L-Glutamate (R01155, EC 2.6.1.82). Catalysed by putrescine aminotransferase: AU40_17555.
Creatinine => N-Methylhydantoin. Creatinine + H2O <=> N-Methylhydantoin + Ammonia (R02922, EC 3.5.4.21). Catalysed by cytosine/creatinine deaminase: AU40_18175.
L-Glutamate 5-semialdehyde => L-Glutamate. L-Glutamate 5-semialdehyde + NAD+ + H2O <=> L-Glutamate + NADH + H+ (R00245, EC 1.2.1.88). Catalysed by RHH-type transcriptional regulator, proline utilization regulon repressor / proline dehydrogenase / delta 1-pyrroline-5-carboxylate dehydrogenase: putA.
(S)-1-Pyrroline-5-carboxylate => L-Glutamate. (S)-1-Pyrroline-5-carboxylate + NAD+ + 2 H2O <=> L-Glutamate + NADH + H+ (R00707, EC 1.2.1.88). Catalysed by RHH-type transcriptional regulator, proline utilization regulon repressor / proline dehydrogenase / delta 1-pyrroline-5-carboxylate dehydrogenase: putA.
L-1-Pyrroline-3-hydroxy-5-carboxylate => Hydroxyproline. Hydroxyproline + NAD+ <=> L-1-Pyrroline-3-hydroxy-5-carboxylate + NADH + H+ (R03291, EC 1.5.1.2). Catalysed by pyrroline-5-carboxylate reductase: AU40_02090.
L-1-Pyrroline-3-hydroxy-5-carboxylate => Hydroxyproline. Hydroxyproline + NADP+ <=> L-1-Pyrroline-3-hydroxy-5-carboxylate + NADPH + H+ (R03293, EC 1.5.1.2). Catalysed by pyrroline-5-carboxylate reductase: AU40_02090.
L-4-Hydroxyglutamate semialdehyde => L-erythro-4-Hydroxyglutamate. L-erythro-4-Hydroxyglutamate + NADH + H+ <=> L-4-Hydroxyglutamate semialdehyde + NAD+ + H2O (R05051, EC 1.2.1.88). Catalysed by RHH-type transcriptional regulator, proline utilization regulon repressor / proline dehydrogenase / delta 1-pyrroline-5-carboxylate dehydrogenase: putA.
L-erythro-4-Hydroxyglutamate => (4R)-4-Hydroxy-2-oxoglutarate. L-erythro-4-Hydroxyglutamate + 2-Oxoglutarate <=> (4R)-4-Hydroxy-2-oxoglutarate + L-Glutamate (R05052, EC 2.6.1.1). Catalysed by aspartate aminotransferase: AU40_05205.
L-1-Pyrroline-3-hydroxy-5-carboxylate => L-erythro-4-Hydroxyglutamate. L-1-Pyrroline-3-hydroxy-5-carboxylate + NAD+ + 2 H2O <=> L-erythro-4-Hydroxyglutamate + NADH + H+ (R04444, EC 1.2.1.88). Catalysed by RHH-type transcriptional regulator, proline utilization regulon repressor / proline dehydrogenase / delta 1-pyrroline-5-carboxylate dehydrogenase: putA.
L-1-Pyrroline-3-hydroxy-5-carboxylate => L-erythro-4-Hydroxyglutamate. L-1-Pyrroline-3-hydroxy-5-carboxylate + NADP+ + 2 H2O <=> L-erythro-4-Hydroxyglutamate + NADPH + H+ (R04445, EC 1.2.1.88). Catalysed by RHH-type transcriptional regulator, proline utilization regulon repressor / proline dehydrogenase / delta 1-pyrroline-5-carboxylate dehydrogenase: putA.
Peptide => L-Proline. Peptide + H2O <=> L-Proline + Peptide (R00135, EC 3.4.11.5). Catalysed by proline iminopeptidase: AU40_09620.

Modules complete in this genome:
Polyamine biosynthesis, arginine => agmatine => putrescine => spermidine (M00133)
Proline biosynthesis, glutamate => proline (M00015)
Arginine succinyltransferase pathway, arginine => glutamate (M00879)
Proline degradation, proline => glutamate (M00970)
